Arginine and proline metabolism in an organism or community that the file does not name
Subsystem of MEint6647_SEED_model (celawson87/reverseEcology), a genome-scale metabolic model of an organism or community that the file does not name. It holds 8 reactions and 13 genes.
The model file names no subsystems; reactions are grouped by the subsystem or pathway that their identifiers have in BiGG, VMH, KEGG or MetaCyc, so a group may be only a fragment of its pathway.

1. L-Arginine carboxy-lyase, EC 4.1.1.19
   H+ + L-Arginine -> CO2 + Agmatine  (cytosol_0)
   Genes: MEint6647_CDS_1731

2. Agmatine iminohydrolase, EC 3.5.3.12
   H2O + Agmatine -> NH3 + N-Carbamoylputrescine  (cytosol_0)
   Genes: MEint6647_CDS_1322

3. L-Glutamate 5-semialdehyde:NAD+ oxidoreductase, EC 1.5.1.12
   L-Glutamate5-semialdehyde + H2O + NAD -> 2 H+ + NADH + L-Glutamate  (cytosol_0)
   Genes: MEint6647_CDS_1442

4. L-Ornithine ammonia-lyase(cyclizing), EC 4.3.1.12
   Ornithine -> H+ + NH3 + L-Proline  (cytosol_0)
   Genes: MEint6647_CDS_1730

5. 4-Aminobutyraldehyde:NAD+ oxidoreductase, EC 1.2.1.3
   4-Aminobutanal + NADP + H2O -> 2 H+ + GABA + NADPH  (cytosol_0)
   Genes: MEint6647_CDS_947 or MEint6647_CDS_1158 or MEint6647_CDS_1313 or MEint6647_CDS_1132 or MEint6647_CDS_1722

6. trans-4-Hydroxy-L-proline 2-epimerase, EC 5.1.1.8
   trans-4-Hydroxy-L-proline <-> cis-4-Hydroxy-D-proline  (cytosol_0)
   Genes: MEint6647_CDS_1050

7. 4-aminobutanal:NAD+ 1-oxidoreductase, EC 1.2.1.3
   4-Aminobutanal + H2O + NAD -> 2 H+ + NADH + GABA  (cytosol_0)
   Genes: (MEint6647_CDS_1877 or MEint6647_CDS_1237 or MEint6647_CDS_943) or (MEint6647_CDS_947 or MEint6647_CDS_1158 or MEint6647_CDS_1313 or MEint6647_CDS_1132 or MEint6647_CDS_1722)

8. L-glutamate 5-semialdehyde dehydratase (spontaneous)
   L-Glutamate5-semialdehyde -> H+ + H2O + 1-Pyrroline-5-carboxylate  (cytosol_0)
   Genes: unknown gene